Helicobacter pylori J99 SEED model (ModelSEED/ProjectNotebooks): Sucrose Metabolism
Organism: Helicobacter pylori J99
3 reactions and 2 genes.

- UTP + Glucose-1-phosphate <=> PPi + UDP-glucose in the cytosol. UTP:alpha-D-glucose-1-phosphate uridylyltransferase (EC 2.7.7.9), encoded by peg.587.
- ATP + beta-D-Glucose <=> ADP + beta-D-Glucose 6-phosphate in the cytosol. ATP:D-glucose 6-phosphotransferase (EC 2.7.1.1), encoded by peg.1024.
- ATP + D-Glucose <=> ADP + D-glucose-6-phosphate in the cytosol. ATP:D-glucose 6-phosphotransferase (EC 2.7.1.1), encoded by peg.1024.